Terpenoid backbone biosynthesis in an organism or community that the file does not name
Subsystem of SRR9222406.asm1 (Gibbons-Lab/2021_microbiome_course_data), a genome-scale metabolic model of an organism or community that the file does not name. It holds 3 reactions and 4 genes.
The model file names no subsystems; reactions are grouped by the subsystem or pathway that their identifiers have in BiGG, VMH, KEGG or MetaCyc, so a group may be only a fragment of its pathway.

1. Geranylgeranyltranstransferase (GGTT), EC 2.5.1.81
   Geranylgeranyl diphosphate + Isopentenyl diphosphate => All trans Pentaprenyl diphosphate + Diphosphate  (cytosol)
   Genes: k141_247_31 or k141_446_107 or k141_535_13

2. Trans pentaprenyltranstransferase (PPTT), EC 2.5.1.-
   Isopentenyl diphosphate + All trans Pentaprenyl diphosphate => All trans Hexaprenyl diphosphate + Diphosphate  (cytosol)
   Genes: k141_247_31 or k141_535_13

3. 2C-methyl-D-erythritol 2,4 cyclodiphosphate dehydratase (MECDPDH_syn)
   2-C-methyl-D-erythritol 2,4-cyclodiphosphate + NADPH => 1-hydroxy-2-methyl-2-(E)-butenyl 4-diphosphate + H2O + NADP+  (cytosol)
   Genes: k141_243_6

Genes: k141_247_31, k141_446_107, k141_535_13, k141_243_6